# Folate transport and metabolism - Chlamydia trachomatis L2b/Canada1
KEGG pathway ctlc04981
Organism: Chlamydia trachomatis L2b/Canada1 (Prokaryotes > Bacteria > Chlamydiota > Chlamydia)
Derived from the reference map by orthology, which does not show that the pathway is active here.
Class: Organismal Systems > Digestive system

[Genes]
  L2BCAN1_00683: 5-formyltetrahydrofolate cyclo-ligase family protein [K01934; EC 6.3.3.2]
  L2BCAN1_00643: dihydrofolate reductase [K00287; EC 1.5.1.3]
  L2BCAN1_00451: serine hydroxymethyltransferase [K00600; EC 2.1.2.1]
